8209 (SBRG/Pseudomonas_putida_GEMs): Carbohydrates and related molecules
Organism: an organism or community that the file does not name
4 reactions and 4 genes.
The model file names no subsystems; reactions are grouped by the subsystem or pathway that their identifiers have in BiGG, VMH, KEGG or MetaCyc, so a group may be only a fragment of its pathway.

reaction | equation | compartment | EC | gene rule | PMID
Maltodextrin glucosidase  dextrin | Dextrin + 2 H2O -> 2 D-Glucose | cytosol | - | mdxL | -
D sorbitol dehydrogenase | Flavin adenine dinucleotide oxidized + D-Sorbitol <-> Flavin adenine dinucleotide reduced + L Sorbose | cytosol | 1.1.99.21 | - | -
Tartrate decarboxylase | H+ + L-tartrate -> CO2 + (R)-Glycerate | cytosol | 4.1.1.73 | ycsA | -
2 hydroxy 3 oxopropionate reductase  NAD | (R)-Glycerate + Nicotinamide adenine dinucleotide -> 2 Hydroxy 3 oxopropanoate + H+ + Nicotinamide adenine dinucleotide - reduced | cytosol | 1.1.1, 1.1.1.60 | 12633_04287 or 12633_03889 | -

Genes: mdxL, ycsA, 12633_04287, 12633_03889